One subsystem of Clostridium_tyrobutyricum_UC7086_SEED_model (marcelo-nd/bacarena_DF), a genome-scale metabolic model of Clostridium tyrobutyricum UC7086: 105 reactions and 75 genes.
The model file names no subsystems; reactions are grouped by the subsystem or pathway that their identifiers have in BiGG, VMH, KEGG or MetaCyc, so a group may be only a fragment of its pathway.

1. nitrite transport in via proton symport reversible
   H+ [extracellular_0] + Nitrite [extracellular_0] <=> H+ [cytosol_0] + Nitrite [cytosol_0]
   Genes: fig|1212547.3.peg.2520

2. Nitrate reductase (Menaquinol-8)
   2 H+ [cytosol_0] + Nitrate [cytosol_0] + Menaquinol 8 [cytosol_0] <=> H2O [cytosol_0] + 2 H+ [extracellular_0] + Nitrite [cytosol_0] + Menaquinone 8 [cytosol_0]
   Genes: fig|1212547.3.peg.2891

3. L-methionine R-oxide transport via ABC system
   H2O [cytosol_0] + ATP [cytosol_0] + L-methionine R-oxide [extracellular_0] => ADP [cytosol_0] + Phosphate [cytosol_0] + H+ [cytosol_0] + L-methionine R-oxide [cytosol_0]
   Genes: (fig|1212547.3.peg.1786 or fig|1212547.3.peg.149 or fig|1212547.3.peg.986) and (fig|1212547.3.peg.1784 or fig|1212547.3.peg.147) and unknown gene

4. Lead (Pb+2) ABC transporter
   H2O [cytosol_0] + ATP [cytosol_0] + Pb [cytosol_0] => ADP [cytosol_0] + Phosphate [cytosol_0] + H+ [cytosol_0] + Pb [extracellular_0]
   Genes: fig|1212547.3.peg.541 or fig|1212547.3.peg.2981 or fig|1212547.3.peg.543

5. oligopeptide transporting ATPase, EC 3.6.3.23, 3.A.1.5.-
   H2O [cytosol_0] + ATP [cytosol_0] + L-alanylglycine [extracellular_0] => ADP [cytosol_0] + Phosphate [cytosol_0] + H+ [cytosol_0] + L-alanylglycine [cytosol_0]
   Genes: fig|1212547.3.peg.1867 or fig|1212547.3.peg.1868 or fig|1212547.3.peg.1871

6. Dipeptide transport via ABC system (ala-thr), EC 3.A.1.5.-
   H2O [cytosol_0] + ATP [cytosol_0] + ala-L-Thr-L [extracellular_0] => ADP [cytosol_0] + Phosphate [cytosol_0] + H+ [cytosol_0] + ala-L-Thr-L [cytosol_0]
   Genes: fig|1212547.3.peg.1867 or fig|1212547.3.peg.1868 or fig|1212547.3.peg.1871

7. phosphate ABC transporter permease protein
   PPi [cytosol_0] + H+ [cytosol_0] => PPi [extracellular_0] + H+ [extracellular_0]
   Genes: fig|1212547.3.peg.275

8. Dipeptide transport via ABC system (ala-glu), EC 3.A.1.5.-
   H2O [cytosol_0] + ATP [cytosol_0] + ala-L-glu-L [extracellular_0] => ADP [cytosol_0] + Phosphate [cytosol_0] + H+ [cytosol_0] + ala-L-glu-L [cytosol_0]
   Genes: fig|1212547.3.peg.1867 or fig|1212547.3.peg.1868 or fig|1212547.3.peg.1871

9. salicin transport via PEP:Pyr PTS
   Phosphoenolpyruvate [cytosol_0] + Salicin [extracellular_0] <=> Pyruvate [cytosol_0] + Salicin-6P [cytosol_0]
   Genes: fig|1212547.3.peg.2646 and unknown genes

10. D-glucosamine transport via PEP:Pyr PTS
   Phosphoenolpyruvate [cytosol_0] + GLUM [extracellular_0] <=> Pyruvate [cytosol_0] + D-Glucosamine phosphate [cytosol_0]
   Genes: fig|1212547.3.peg.2646 and unknown gene

11. D-fructose transport via PEP:Pyr PTS
   Phosphoenolpyruvate [cytosol_0] + D-Fructose [extracellular_0] <=> Pyruvate [cytosol_0] + D-fructose-1-phosphate [cytosol_0]
   Genes: fig|1212547.3.peg.2646 and fig|1212547.3.peg.1227 and fig|1212547.3.peg.1227 and fig|1212547.3.peg.1227 and unknown gene

12. mannitol transport via PEP:Pyr PTS
   Phosphoenolpyruvate [cytosol_0] + D-Mannitol [extracellular_0] <=> Pyruvate [cytosol_0] + D-mannitol-1-phosphate [cytosol_0]
   Genes: fig|1212547.3.peg.2567 and unknown gene and fig|1212547.3.peg.2565 and fig|1212547.3.peg.2646 and fig|1212547.3.peg.2567

13. maltose transport via PEP:Pyr PTS
   Phosphoenolpyruvate [cytosol_0] + Maltose [extracellular_0] <=> Pyruvate [cytosol_0] + maltose-6-phosphate [cytosol_0]
   Genes: fig|1212547.3.peg.2646 and unknown genes

14. sucrose transport via PEP:Pyr PTS
   Phosphoenolpyruvate [cytosol_0] + Sucrose [extracellular_0] <=> Pyruvate [cytosol_0] + 6-Phosphosucrose [cytosol_0]
   Genes: unknown genes and fig|1212547.3.peg.2646

15. Galactitol transport via PEP:Pyr PTS
   Phosphoenolpyruvate [cytosol_0] + Dulcose [extracellular_0] <=> Pyruvate [cytosol_0] + Galactitol 1-phosphate [cytosol_0]
   Genes: (fig|1212547.3.peg.2078 or fig|1212547.3.peg.2869) and fig|1212547.3.peg.2646 and fig|1212547.3.peg.2868 and (fig|1212547.3.peg.2867 or fig|1212547.3.peg.2076) and unknown gene

16. N-Acetyl-D-glucosamine transport via PEP:Pyr PTS
   Phosphoenolpyruvate [cytosol_0] + N-Acetyl-D-glucosamine [extracellular_0] <=> Pyruvate [cytosol_0] + N-Acetyl-D-glucosamine 6-phosphate [cytosol_0]
   Genes: unknown gene and fig|1212547.3.peg.2646 and unknown genes

17. arbutin transport via PEP:Pyr PTS
   Phosphoenolpyruvate [cytosol_0] + Ursin [extracellular_0] <=> Pyruvate [cytosol_0] + Arbutin-6P [cytosol_0]
   Genes: fig|1212547.3.peg.2646 and unknown genes

18. D-sorbitol transport via PEP:Pyr PTS
   Phosphoenolpyruvate [cytosol_0] + Sorbitol [extracellular_0] <=> Pyruvate [cytosol_0] + Sorbitol 6-phosphate [cytosol_0]
   Genes: unknown gene and fig|1212547.3.peg.2646 and unknown genes

19. D-mannose transport via PEP:Pyr PTS
   Phosphoenolpyruvate [cytosol_0] + D-Mannose [extracellular_0] <=> Pyruvate [cytosol_0] + D-mannose-6-phosphate [cytosol_0]
   Genes: fig|1212547.3.peg.1297 or (unknown gene and fig|1212547.3.peg.1296 and unknown gene and fig|1212547.3.peg.2646 and unknown gene)

20. D glucose transport via PEP Pyr PTS
   D-Glucose [extracellular_0] + Phosphoenolpyruvate [cytosol_0] <=> Pyruvate [cytosol_0] + D-glucose-6-phosphate [cytosol_0]
   Genes: (fig|1212547.3.peg.464 and fig|1212547.3.peg.464 and fig|1212547.3.peg.464) or (fig|1212547.3.peg.464 and unknown gene and fig|1212547.3.peg.464 and fig|1212547.3.peg.464 and fig|1212547.3.peg.2646)

21. trehalose transport via PEP:Pyr PTS
   Phosphoenolpyruvate [cytosol_0] + TRHL [extracellular_0] <=> Pyruvate [cytosol_0] + Trehalose 6-phosphate [cytosol_0]
   Genes: unknown genes and fig|1212547.3.peg.2646

22. Cadmium translocating P type ATPase, EC 3.6.3.3, 3.6.3.46, 3.A.3.-.-
   H2O [cytosol_0] + ATP [cytosol_0] + Cd2+ [cytosol_0] => ADP [cytosol_0] + Phosphate [cytosol_0] + H+ [cytosol_0] + Cd2+ [extracellular_0]
   Genes: fig|1212547.3.peg.543 or fig|1212547.3.peg.2981 or fig|1212547.3.peg.541

23. Cob(1)alamin transport via ABC system, EC 3.6.3.33
   H2O [cytosol_0] + ATP [cytosol_0] + Cbl [extracellular_0] => ADP [cytosol_0] + Phosphate [cytosol_0] + H+ [cytosol_0] + Cbl [cytosol_0]
   Genes: unknown genes and fig|1212547.3.peg.2705 and unknown gene

24. ATP phosphohydrolase glycerol 3 phosphate importing, EC 3.6.3.20, 7.6.2.j
   H2O [cytosol_0] + ATP [cytosol_0] + Glycerol-3-phosphate [extracellular_0] => ADP [cytosol_0] + Phosphate [cytosol_0] + H+ [cytosol_0] + Glycerol-3-phosphate [cytosol_0]
   Genes: fig|1212547.3.peg.1967 or fig|1212547.3.peg.1966

25. H2Ot5
   H2O [cytosol_0] => H2O [extracellular_0]
   Genes: unknown gene

26. Naglutamate symport
   L-Glutamate [extracellular_0] + Na+ [extracellular_0] <=> L-Glutamate [cytosol_0] + Na+ [cytosol_0]
   Genes: fig|1212547.3.peg.1951

27. GLUt2
   L-Glutamate [extracellular_0] + H+ [extracellular_0] <=> L-Glutamate [cytosol_0] + H+ [cytosol_0]
   Genes: fig|1212547.3.peg.1316 or fig|1212547.3.peg.61

28. oligopeptide transporting ATPase, EC 3.6.3.23, 3.A.1.5.-
   H2O [cytosol_0] + ATP [cytosol_0] + Cys-Gly [extracellular_0] => ADP [cytosol_0] + Phosphate [cytosol_0] + H+ [cytosol_0] + Cys-Gly [cytosol_0]
   Genes: fig|1212547.3.peg.1867 or fig|1212547.3.peg.1868 or fig|1212547.3.peg.1871

29. transport of (r)-3-hydroxybutanoate [extraorganism-cytosol](passive)
   (R)-3-Hydroxybutanoate [extracellular_0] <=> (R)-3-Hydroxybutanoate [cytosol_0]
   Genes: fig|1212547.3.peg.1424

30. Ammonia transport via diffusion
   NH3 [extracellular_0] <=> NH3 [cytosol_0]
   Genes: fig|1212547.3.peg.28

31. hexanesulfonate transport via ABC system
   H2O [cytosol_0] + ATP [cytosol_0] + hexanesulfonate [extracellular_0] => ADP [cytosol_0] + Phosphate [cytosol_0] + H+ [cytosol_0] + hexanesulfonate [cytosol_0]
   Genes: fig|1212547.3.peg.2987 and unknown gene and fig|1212547.3.peg.1674

32. iron (II) transport via ABC system
   H2O [cytosol_0] + ATP [cytosol_0] + Fe2+ [extracellular_0] => ADP [cytosol_0] + Phosphate [cytosol_0] + H+ [cytosol_0] + Fe2+ [cytosol_0]
   Genes: fig|1212547.3.peg.1147 or fig|1212547.3.peg.2204 or fig|1212547.3.peg.1182

33. oligopeptide transporting ATPase, EC 3.6.3.23, 3.A.1.5.-
   H2O [cytosol_0] + ATP [cytosol_0] + Gly-Met [extracellular_0] => ADP [cytosol_0] + Phosphate [cytosol_0] + H+ [cytosol_0] + Gly-Met [cytosol_0]
   Genes: fig|1212547.3.peg.1867 or fig|1212547.3.peg.1868 or fig|1212547.3.peg.1871

34. phosphate transporting ATPase, EC 3.6.3.27, 3.A.1.7.-, 7.3.2.1
   H2O [cytosol_0] + ATP [cytosol_0] + Phosphate [extracellular_0] <=> ADP [cytosol_0] + 2 Phosphate [cytosol_0] + H+ [cytosol_0]
   Genes: fig|1212547.3.peg.281 and fig|1212547.3.peg.279 and fig|1212547.3.peg.280 and fig|1212547.3.peg.278

35. nonpolar amino acid transporting ATPase, EC 3.6.3.22
   H2O [cytosol_0] + ATP [cytosol_0] + L-Methionine [extracellular_0] => ADP [cytosol_0] + Phosphate [cytosol_0] + L-Methionine [cytosol_0] + H+ [cytosol_0]
   Genes: (fig|1212547.3.peg.1784 or fig|1212547.3.peg.147) and unknown gene and (fig|1212547.3.peg.149 or fig|1212547.3.peg.1786 or fig|1212547.3.peg.986)

36. zinc transport via ABC system, EC 3.A.1.15.-, 7.2.2.s
   H2O [cytosol_0] + ATP [cytosol_0] + Zn2+ [extracellular_0] => ADP [cytosol_0] + Phosphate [cytosol_0] + Zn2+ [cytosol_0] + H+ [cytosol_0]
   Genes: unknown genes and fig|1212547.3.peg.2371

37. oligopeptide transporting ATPase, EC 3.6.3.23, 3.A.1.5.-
   H2O [cytosol_0] + ATP [cytosol_0] + ala-L-asp-L [extracellular_0] => ADP [cytosol_0] + Phosphate [cytosol_0] + H+ [cytosol_0] + ala-L-asp-L [cytosol_0]
   Genes: fig|1212547.3.peg.1867 or fig|1212547.3.peg.1868 or fig|1212547.3.peg.1871

38. ethanesulfonate transport via ABC system
   H2O [cytosol_0] + ATP [cytosol_0] + ethanesulfonate [extracellular_0] => ADP [cytosol_0] + Phosphate [cytosol_0] + H+ [cytosol_0] + ethanesulfonate [cytosol_0]
   Genes: fig|1212547.3.peg.1674 and fig|1212547.3.peg.2987 and unknown gene

39. ATP phosphohydrolase taurine importing, EC 3.6.3.36, 3.A.1.17.-
   H2O [cytosol_0] + ATP [cytosol_0] + Taurine [extracellular_0] => ADP [cytosol_0] + Phosphate [cytosol_0] + H+ [cytosol_0] + Taurine [cytosol_0]
   Genes: (fig|1212547.3.peg.2987 and unknown gene and fig|1212547.3.peg.1674) or fig|1212547.3.peg.1448 or fig|1212547.3.peg.1449 or (fig|1212547.3.peg.1151 or fig|1212547.3.peg.1450)

40. 2-dehydro-3-deoxy-D-gluconate transport via proton symport, reversible
   H+ [extracellular_0] + 2-keto-3-deoxygluconate [extracellular_0] <=> H+ [cytosol_0] + 2-keto-3-deoxygluconate [cytosol_0]
   Genes: fig|1212547.3.peg.1693

41. Gly-Phe ABC transporters, EC 3.A.1.5.-
   H2O [cytosol_0] + ATP [cytosol_0] + Gly-Phe [extracellular_0] => ADP [cytosol_0] + Phosphate [cytosol_0] + H+ [cytosol_0] + Gly-Phe [cytosol_0]
   Genes: fig|1212547.3.peg.1867 or fig|1212547.3.peg.1868 or fig|1212547.3.peg.1871

42. spermidine transport via ABC system, EC 3.6.3.31
   H2O [cytosol_0] + ATP [cytosol_0] + Spermidine [extracellular_0] => ADP [cytosol_0] + Phosphate [cytosol_0] + H+ [cytosol_0] + Spermidine [cytosol_0]
   Genes: fig|1212547.3.peg.710 and unknown genes

43. D methionine transport via ABC system, EC 7.4.2.j
   H2O [cytosol_0] + ATP [cytosol_0] + D-Methionine [extracellular_0] => ADP [cytosol_0] + Phosphate [cytosol_0] + H+ [cytosol_0] + D-Methionine [cytosol_0]
   Genes: (fig|1212547.3.peg.1786 or fig|1212547.3.peg.149 or fig|1212547.3.peg.986) and unknown gene and (fig|1212547.3.peg.1784 or fig|1212547.3.peg.147)

44. Aspartate-H+ symport
   L-Aspartate [extracellular_0] + H+ [extracellular_0] <=> L-Aspartate [cytosol_0] + H+ [cytosol_0]
   Genes: fig|1212547.3.peg.61 or fig|1212547.3.peg.1316

45. Butyro-betaine ABC transport
   H2O [cytosol_0] + ATP [cytosol_0] + Butyro-betaine [extracellular_0] => ADP [cytosol_0] + Phosphate [cytosol_0] + H+ [cytosol_0] + Butyro-betaine [cytosol_0]
   Genes: fig|1212547.3.peg.1773 and fig|1212547.3.peg.1774 and unknown gene

46. Gly-Cys ABC transporters, EC 3.A.1.5.-
   H2O [cytosol_0] + ATP [cytosol_0] + Gly-Cys [extracellular_0] => ADP [cytosol_0] + Phosphate [cytosol_0] + H+ [cytosol_0] + Gly-Cys [cytosol_0]
   Genes: fig|1212547.3.peg.1867 or fig|1212547.3.peg.1868 or fig|1212547.3.peg.1871

47. putrescine transport via ABC system, EC 3.6.3.31
   H2O [cytosol_0] + ATP [cytosol_0] + Putrescine [extracellular_0] => ADP [cytosol_0] + Phosphate [cytosol_0] + H+ [cytosol_0] + Putrescine [cytosol_0]
   Genes: unknown genes and fig|1212547.3.peg.710 and unknown genes

48. oligopeptide transporting ATPase, EC 3.6.3.23, 3.A.1.5.-
   H2O [cytosol_0] + ATP [cytosol_0] + Gly-Gln [extracellular_0] => ADP [cytosol_0] + Phosphate [cytosol_0] + H+ [cytosol_0] + Gly-Gln [cytosol_0]
   Genes: fig|1212547.3.peg.1867 or fig|1212547.3.peg.1868 or fig|1212547.3.peg.1871

49. allantoin transport in via proton symport
   H+ [extracellular_0] + Allantoin [extracellular_0] <=> H+ [cytosol_0] + Allantoin [cytosol_0]
   Genes: fig|1212547.3.peg.628

50. riboflavin transport in via proton symport
   H+ [extracellular_0] + Riboflavin [extracellular_0] <=> H+ [cytosol_0] + Riboflavin [cytosol_0]
   Genes: fig|1212547.3.peg.2726

51. ATP phosphohydrolase vitamin B12 importing, EC 3.6.3.33
   H2O [cytosol_0] + ATP [cytosol_0] + Vitamin B12r [extracellular_0] => ADP [cytosol_0] + Phosphate [cytosol_0] + H+ [cytosol_0] + Vitamin B12r [cytosol_0]
   Genes: unknown gene and fig|1212547.3.peg.2705 and unknown gene

52. cytosine transport in via proton symport
   H+ [extracellular_0] + Cytosine [extracellular_0] <=> H+ [cytosol_0] + Cytosine [cytosol_0]
   Genes: fig|1212547.3.peg.628

53. Thiamine transporter
   H+ [extracellular_0] + Thiamin [extracellular_0] <=> H+ [cytosol_0] + Thiamin [cytosol_0]
   Genes: fig|1212547.3.peg.628

54. L-lactate reversible transport via proton symport
   H+ [extracellular_0] + L-Lactate [extracellular_0] <=> H+ [cytosol_0] + L-Lactate [cytosol_0]
   Genes: fig|1212547.3.peg.1188

55. Isethionate transport via ABC system
   H2O [cytosol_0] + ATP [cytosol_0] + Isethionate [extracellular_0] => ADP [cytosol_0] + Phosphate [cytosol_0] + H+ [cytosol_0] + Isethionate [cytosol_0]
   Genes: fig|1212547.3.peg.1674 and fig|1212547.3.peg.2987 and unknown gene

56. butanesulfonate transport via ABC system
   H2O [cytosol_0] + ATP [cytosol_0] + butanesulfonate [extracellular_0] => ADP [cytosol_0] + Phosphate [cytosol_0] + H+ [cytosol_0] + butanesulfonate [cytosol_0]
   Genes: fig|1212547.3.peg.1674 and unknown gene and fig|1212547.3.peg.2987

57. L-lysine reversible transport via proton symport
   L-Lysine [extracellular_0] + H+ [extracellular_0] <=> L-Lysine [cytosol_0] + H+ [cytosol_0]
   Genes: fig|1212547.3.peg.942

58. Glycine betaine transport via ABC system, EC 3.A.1.12.-
   H2O [cytosol_0] + ATP [cytosol_0] + BET [extracellular_0] => ADP [cytosol_0] + Phosphate [cytosol_0] + H+ [cytosol_0] + BET [cytosol_0]
   Genes: fig|1212547.3.peg.1773 and unknown gene and fig|1212547.3.peg.1774

59. Inorganic phosphate transporter, EC 2.A.20.-.-
   Phosphate [cytosol_0] + H+ [cytosol_0] => Phosphate [extracellular_0] + H+ [extracellular_0]
   Genes: fig|1212547.3.peg.275

60. L-tryptophan transport in via proton symport, EC 2.A.3.1.-
   L-Tryptophan [extracellular_0] + H+ [extracellular_0] <=> L-Tryptophan [cytosol_0] + H+ [cytosol_0]
   Genes: fig|1212547.3.peg.549

61. Gly-Try ABC transporters, EC 3.A.1.5.-
   H2O [cytosol_0] + ATP [cytosol_0] + Gly-Tyr [extracellular_0] => ADP [cytosol_0] + Phosphate [cytosol_0] + H+ [cytosol_0] + Gly-Tyr [cytosol_0]
   Genes: fig|1212547.3.peg.1867 or fig|1212547.3.peg.1868 or fig|1212547.3.peg.1871

62. sulfate transporting ATPase, EC 3.6.3.25
   H2O [cytosol_0] + ATP [cytosol_0] + Sulfate [extracellular_0] => ADP [cytosol_0] + Phosphate [cytosol_0] + Sulfate [cytosol_0] + H+ [cytosol_0]
   Genes: fig|1212547.3.peg.1171 and fig|1212547.3.peg.1170 and fig|1212547.3.peg.1172 and fig|1212547.3.peg.1173

63. ATP phosphohydrolase ferric ion transporting, EC 3.6.3.30, 7.2.2.e
   H2O [cytosol_0] + ATP [cytosol_0] + fe3 [extracellular_0] => ADP [cytosol_0] + Phosphate [cytosol_0] + H+ [cytosol_0] + fe3 [cytosol_0]
   Genes: unknown gene

64. Proton sodium antiport
   H+ [cytosol_0] + Na+ [extracellular_0] <=> H+ [extracellular_0] + Na+ [cytosol_0]
   Genes: fig|1212547.3.peg.18 or (unknown gene and fig|1212547.3.peg.18)

65. manganese transport in via proton symport, EC 2.A.55.-.-
   Mn2+ [extracellular_0] + H+ [extracellular_0] => Mn2+ [cytosol_0] + H+ [cytosol_0]
   Genes: fig|1212547.3.peg.1142

66. cobalt transport in/out via permease (no H+)
   Co2+ [cytosol_0] <=> Co2+ [extracellular_0]
   Genes: fig|1212547.3.peg.150 or fig|1212547.3.peg.510

67. arsenobetaine transport in via ABC system
   H2O [cytosol_0] + ATP [cytosol_0] + ARSENOBETAINE [extracellular_0] => ADP [cytosol_0] + Phosphate [cytosol_0] + H+ [cytosol_0] + ARSENOBETAINE [cytosol_0]
   Genes: fig|1212547.3.peg.1773 and fig|1212547.3.peg.1774 and unknown gene

68. L-methionine S-oxide transport via ABC system
   H2O [cytosol_0] + ATP [cytosol_0] + L-Methionine S-oxide [extracellular_0] => ADP [cytosol_0] + Phosphate [cytosol_0] + H+ [cytosol_0] + L-Methionine S-oxide [cytosol_0]
   Genes: (fig|1212547.3.peg.1784 or fig|1212547.3.peg.147) and unknown gene and (fig|1212547.3.peg.986 or fig|1212547.3.peg.149 or fig|1212547.3.peg.1786)

69. Mercury (Hg+2) ABC transporter
   H2O [cytosol_0] + ATP [cytosol_0] + Hg2+ [cytosol_0] => ADP [cytosol_0] + Phosphate [cytosol_0] + H+ [cytosol_0] + Hg2+ [extracellular_0]
   Genes: fig|1212547.3.peg.2981 or fig|1212547.3.peg.541 or fig|1212547.3.peg.543

70. oligopeptide transporting ATPase, EC 3.6.3.23, 3.A.1.5.-
   H2O [cytosol_0] + ATP [cytosol_0] + Ala-Leu [extracellular_0] => ADP [cytosol_0] + Phosphate [cytosol_0] + H+ [cytosol_0] + Ala-Leu [cytosol_0]
   Genes: fig|1212547.3.peg.1867 or fig|1212547.3.peg.1868 or fig|1212547.3.peg.1871

71. ethanolamine transport in/out via proton symport, EC 2.A.3.5.-
   H+ [extracellular_0] + Aminoethanol [extracellular_0] <=> H+ [cytosol_0] + Aminoethanol [cytosol_0]
   Genes: fig|1212547.3.peg.120

72. cysteate transport via ABC system
   H2O [cytosol_0] + ATP [cytosol_0] + L-Cysteate [extracellular_0] => ADP [cytosol_0] + Phosphate [cytosol_0] + H+ [cytosol_0] + L-Cysteate [cytosol_0]
   Genes: unknown gene and fig|1212547.3.peg.2987 and fig|1212547.3.peg.1674

73. oligopeptide transporting ATPase, EC 3.6.3.23
   H2O [cytosol_0] + ATP [cytosol_0] + gly-asp-L [extracellular_0] => ADP [cytosol_0] + Phosphate [cytosol_0] + H+ [cytosol_0] + gly-asp-L [cytosol_0]
   Genes: fig|1212547.3.peg.1867 or fig|1212547.3.peg.1868 or fig|1212547.3.peg.1871

74. nitrate transport in via proton symport
   H+ [extracellular_0] + Nitrate [extracellular_0] <=> H+ [cytosol_0] + Nitrate [cytosol_0]
   Genes: fig|1212547.3.peg.2520

75. MOPS transport via ABC system
   H2O [cytosol_0] + ATP [cytosol_0] + MOPS [extracellular_0] => ADP [cytosol_0] + Phosphate [cytosol_0] + H+ [cytosol_0] + MOPS [cytosol_0]
   Genes: fig|1212547.3.peg.1674 and unknown gene and fig|1212547.3.peg.2987

76. Hypoxanthine ion-coupled transport
   H+ [extracellular_0] + HYXN [extracellular_0] <=> H+ [cytosol_0] + HYXN [cytosol_0]
   Genes: fig|1212547.3.peg.907

77. Crotono-betaine ABC transport
   H2O [cytosol_0] + ATP [cytosol_0] + crotonobetaine [extracellular_0] => ADP [cytosol_0] + Phosphate [cytosol_0] + H+ [cytosol_0] + crotonobetaine [cytosol_0]
   Genes: fig|1212547.3.peg.1773 and fig|1212547.3.peg.1774 and unknown gene

78. sulfoacetate transport via ABC system
   H2O [cytosol_0] + ATP [cytosol_0] + Sulfoacetate [extracellular_0] => ADP [cytosol_0] + Phosphate [cytosol_0] + H+ [cytosol_0] + Sulfoacetate [cytosol_0]
   Genes: fig|1212547.3.peg.1674 and fig|1212547.3.peg.2987 and unknown gene

79. Dipeptide transport via ABC system (gly-pro-L), EC 3.A.1.5.-
   H2O [cytosol_0] + ATP [cytosol_0] + gly-pro-L [extracellular_0] => ADP [cytosol_0] + Phosphate [cytosol_0] + H+ [cytosol_0] + gly-pro-L [cytosol_0]
   Genes: fig|1212547.3.peg.1867 or fig|1212547.3.peg.1868 or fig|1212547.3.peg.1871

80. thiosulfate transport via ABC system, EC 3.6.3.25, 7.3.2.d
   H2O [cytosol_0] + ATP [cytosol_0] + H2S2O3 [extracellular_0] => ADP [cytosol_0] + Phosphate [cytosol_0] + H+ [cytosol_0] + H2S2O3 [cytosol_0]
   Genes: fig|1212547.3.peg.1170 or fig|1212547.3.peg.1173

81. Gly-Leu ABC transporters, EC 3.A.1.5.-
   H2O [cytosol_0] + ATP [cytosol_0] + Gly-Leu [extracellular_0] => ADP [cytosol_0] + Phosphate [cytosol_0] + H+ [cytosol_0] + Gly-Leu [cytosol_0]
   Genes: fig|1212547.3.peg.1867 or fig|1212547.3.peg.1868 or fig|1212547.3.peg.1871

82. Biotin ABC transporter
   H2O [cytosol_0] + ATP [cytosol_0] + BIOT [extracellular_0] => ADP [cytosol_0] + Phosphate [cytosol_0] + H+ [cytosol_0] + BIOT [cytosol_0]
   Genes: fig|1212547.3.peg.2196 or fig|1212547.3.peg.1956

83. O2 transport via diffusion
   O2 [extracellular_0] <=> O2 [cytosol_0]
   Genes: unknown gene

84. Vitamin ABC transport
   H2O [cytosol_0] + ATP [cytosol_0] + Vitamin B12 [extracellular_0] => ADP [cytosol_0] + Phosphate [cytosol_0] + H+ [cytosol_0] + Vitamin B12 [cytosol_0]
   Genes: unknown gene and fig|1212547.3.peg.2705 and unknown gene

85. Dipeptide transport via ABC system (gly-glu)
   H2O [cytosol_0] + ATP [cytosol_0] + gly-glu-L [extracellular_0] => ADP [cytosol_0] + Phosphate [cytosol_0] + H+ [cytosol_0] + gly-glu-L [cytosol_0]
   Genes: fig|1212547.3.peg.1867 or fig|1212547.3.peg.1868 or fig|1212547.3.peg.1871

86. methanesulfonate transport via ABC system
   H2O [cytosol_0] + ATP [cytosol_0] + methanesulfonate [extracellular_0] => ADP [cytosol_0] + Phosphate [cytosol_0] + H+ [cytosol_0] + methanesulfonate [cytosol_0]
   Genes: fig|1212547.3.peg.1674 and fig|1212547.3.peg.2987 and unknown gene

87. oligopeptide transporting ATPase, EC 3.6.3.23, 3.A.1.5.-
   H2O [cytosol_0] + ATP [cytosol_0] + Ala-Gln [extracellular_0] => ADP [cytosol_0] + Phosphate [cytosol_0] + H+ [cytosol_0] + Ala-Gln [cytosol_0]
   Genes: fig|1212547.3.peg.1867 or fig|1212547.3.peg.1868 or fig|1212547.3.peg.1871

88. Uracil permease, EC 2.A.40.-.-
   H+ [extracellular_0] + Uracil [extracellular_0] <=> H+ [cytosol_0] + Uracil [cytosol_0]
   Genes: fig|1212547.3.peg.628 or fig|1212547.3.peg.387

89. ATP phosphohydrolase polar amino acid importing, EC 3.6.3.21, 7.4.2.1
   H2O [cytosol_0] + ATP [cytosol_0] + L-Glutamine [extracellular_0] => ADP [cytosol_0] + Phosphate [cytosol_0] + L-Glutamine [cytosol_0] + H+ [cytosol_0]
   Genes: fig|1212547.3.peg.208

90. Dipeptide transport via ABC system (met-ala), EC 3.A.1.5.-
   H2O [cytosol_0] + ATP [cytosol_0] + met-L-ala-L [extracellular_0] => ADP [cytosol_0] + Phosphate [cytosol_0] + H+ [cytosol_0] + met-L-ala-L [cytosol_0]
   Genes: fig|1212547.3.peg.1867 or fig|1212547.3.peg.1868 or fig|1212547.3.peg.1871

91. Dipeptide transport via ABC system (gly-asn), EC 3.A.1.5.-
   H2O [cytosol_0] + ATP [cytosol_0] + gly-asn-L [extracellular_0] => ADP [cytosol_0] + Phosphate [cytosol_0] + H+ [cytosol_0] + gly-asn-L [cytosol_0]
   Genes: fig|1212547.3.peg.1867 or fig|1212547.3.peg.1868 or fig|1212547.3.peg.1871

92. Potassium uptake, EC 1.A.1.-.-
   K+ [extracellular_0] <=> K+ [cytosol_0]
   Genes: fig|1212547.3.peg.1631

93. oligopeptide transporting ATPase, EC 3.6.3.23, 3.A.1.5.-
   H2O [cytosol_0] + ATP [cytosol_0] + Ala-His [extracellular_0] => ADP [cytosol_0] + Phosphate [cytosol_0] + H+ [cytosol_0] + Ala-His [cytosol_0]
   Genes: fig|1212547.3.peg.1867 or fig|1212547.3.peg.1868 or fig|1212547.3.peg.1871

94. Myo inositol transporter 1
   H+ [extracellular_0] + L-Inositol [extracellular_0] <=> H+ [cytosol_0] + L-Inositol [cytosol_0]
   Genes: fig|1212547.3.peg.2554 or fig|1212547.3.peg.1472 or fig|1212547.3.peg.1651

95. CO2 transporter via diffusion
   CO2 [extracellular_0] <=> CO2 [cytosol_0]
   Genes: unknown gene

96. Octadecanoate transport via proton symport
   H+ [extracellular_0] + ocdca [extracellular_0] => H+ [cytosol_0] + ocdca [cytosol_0]
   Genes: unknown gene

97. calcium transport in/out via proton antiporter, EC 2.A.19.-.-
   H+ [cytosol_0] + Ca2+ [extracellular_0] => Ca2+ [cytosol_0] + H+ [extracellular_0]
   Genes: unknown gene

98. Heme transport via ABC system
   ATP [cytosol_0] + Heme [extracellular_0] + H2O [cytosol_0] => H+ [cytosol_0] + ADP [cytosol_0] + Phosphate [cytosol_0] + Heme [cytosol_0]
   Genes: unknown gene

99. chlorideion transport out via diffusion
   Cl- [extracellular_0] => Cl- [cytosol_0]
   Genes: unknown gene

100. Menaquinone transport
   Menaquinone 7 [extracellular_0] => Menaquinone 7 [cytosol_0]
   Genes: unknown gene

101. folate transport via proton simport
   H+ [extracellular_0] + Folate [extracellular_0] => H+ [cytosol_0] + Folate [cytosol_0]
   Genes: unknown gene

102. Copper transport via ABC system
   H2O [cytosol_0] + ATP [cytosol_0] + Cu2+ [extracellular_0] => ADP [cytosol_0] + Phosphate [cytosol_0] + Cu2+ [cytosol_0] + H+ [cytosol_0]
   Genes: fig|1212547.3.peg.2981 or fig|1212547.3.peg.541 or fig|1212547.3.peg.543

103. Copper transporting ATPase, EC 3.6.3.-, 3.6.3.4, 3.A.3.-.-
   H2O [cytosol_0] + ATP [cytosol_0] + Cu2+ [cytosol_0] => ADP [cytosol_0] + Phosphate [cytosol_0] + Cu2+ [extracellular_0] + H+ [cytosol_0]
   Genes: fig|1212547.3.peg.541 or fig|1212547.3.peg.2981 or fig|1212547.3.peg.543

104. Mg2 importing ATPase, EC 3.6.3.2, 7.2.2.m
   H2O [cytosol_0] + ATP [cytosol_0] + Mg [extracellular_0] => ADP [cytosol_0] + Phosphate [cytosol_0] + H+ [cytosol_0] + Mg [cytosol_0]
   Genes: unknown gene

105. magnesium transport in/out via permease (no H+), EC 1.A.35.-.-
   Mg [cytosol_0] <=> Mg [extracellular_0]
   Genes: fig|1212547.3.peg.510 or fig|1212547.3.peg.150

Subsystem: Transport